One subsystem of SRR9275362.asm1 (Gibbons-Lab/2021_microbiome_course_data), a genome-scale metabolic model of an organism or community that the file does not name: 4 reactions and 12 genes.
The model file names no subsystems; reactions are grouped by the subsystem or pathway that their identifiers have in BiGG, VMH, KEGG or MetaCyc, so a group may be only a fragment of its pathway.

1. GABA transport via ABC system  periplasm
   4-Aminobutanoate [periplasm] + ATP [cytosol] + H2O [cytosol] => 4-Aminobutanoate [cytosol] + ADP [cytosol] + H+ [cytosol] + Phosphate [cytosol]
   Genes: k141_17_158

2. Carnosine transport via ABC system  periplasm
   ATP [cytosol] + L-Carnosine [periplasm] + H2O [cytosol] => ADP [cytosol] + L-Carnosine [cytosol] + H+ [cytosol] + Phosphate [cytosol]
   Genes: (k141_12_98 and k141_12_99 and k141_19_12 and k141_19_46) or (k141_12_98 and k141_12_99 and k141_19_12 and k141_19_46 and k141_9_6)

3. Phenylacetaldehyde transport via ABC system  periplasm
   ATP [cytosol] + H2O [cytosol] + Phenylacetaldehyde [periplasm] => ADP [cytosol] + H+ [cytosol] + Phenylacetaldehyde [cytosol] + Phosphate [cytosol]
   Genes: k141_5_43

4. Urea transport via ABC system (periplasm)
   ATP [cytosol] + H2O [cytosol] + Urea [periplasm] => ADP [cytosol] + H+ [cytosol] + Phosphate [cytosol] + Urea [cytosol]
   Genes: (k141_12_56 and k141_12_57 and k141_12_59 and k141_12_60) or (k141_12_57 and k141_12_59 and k141_12_60 and k141_17_199)

Genes: k141_17_158, k141_12_98, k141_12_99, k141_19_12, k141_19_46, k141_9_6, k141_5_43, k141_12_56, k141_12_57, k141_12_59, k141_12_60, k141_17_199

Subsystem: Transport, ABC system